One subsystem of Path2Models BMID000000141835, a genome-scale metabolic model of Gallibacterium anatis (strain UMN179): 16 reactions and 26 genes.
The model assigns no subsystems; reactions are grouped by the KEGG pathway of their KEGG reaction, so a group may be only a fragment of its pathway. Arrows are two-way because the pipeline did not curate directions.

- H(+) + NADH(2-) + acetoacetyl-CoA(4-) <-> (S)-3-hydroxybutanoyl-CoA(4-) + NAD(+) in the intracellular. (S)-3-Hydroxybutanoyl-CoA:NAD+ oxidoreductase (EC 1.1.1.157, 1.1.1.211, 1.1.1.35), encoded by UMN179_01473. KEGG R01975.
- H2O + crotonoyl-CoA(4-) <-> (S)-3-hydroxybutanoyl-CoA(4-) in the intracellular. (S)-3-Hydroxybutanoyl-CoA hydro-lyase (EC 4.2.1.-, 4.2.1.116, 4.2.1.17, 4.2.1.55), encoded by UMN179_01473. KEGG R03026.
- (R)-3-hydroxybutanoyl-CoA(4-) <-> (S)-3-hydroxybutanoyl-CoA(4-) in the intracellular. (S)-3-Hydroxybutanoyl-CoA 3-epimerase (EC 5.1.2.3), encoded by UMN179_01473. KEGG R03276.
- H(+) + acetoacetyl-CoA(4-) + NADPH <-> (S)-3-hydroxybutanoyl-CoA(4-) + NADP(+) in the intracellular. (S)-3-Hydroxybutanoyl-CoA:NADP+ oxidoreductase (EC 1.1.1.157, 1.1.1.35), encoded by UMN179_01473. KEGG R01976.
- 2 H(+) + succinate(2-) + NADPH <-> 4-oxobutanoate + H2O + NADP(+) in the intracellular. Succinate-semialdehyde:NADP+ oxidoreductase (EC 1.2.1.16, 1.2.1.79), encoded by UMN179_01161 or MetaCyc_GHKG_1199_MONOMER or MetaCyc_GHKG_2020_MONOMER. KEGG R00714.
- H(+) + butanal + NADPH <-> butan-1-ol + NADP(+) in the intracellular. R03545 (EC 1.1.1.-), no gene assigned. KEGG R03545.
- H(+) + butanoyl-CoA + NADPH <-> butanal + CoA + NADP(+) in the intracellular. butanal:NADP+ oxidoreductase (CoA-acylating) (EC 1.2.1.10, 1.2.1.57), no gene assigned. KEGG R01173.
- H(+) + NADH(2-) + butanoyl-CoA <-> butanal + CoA + NAD(+) in the intracellular. butanal:NAD+ oxidoreductase (CoA-acylating) (EC 1.2.1.10, 1.2.1.57), encoded by UMN179_01404. KEGG R01172.
- 2 H(+) + NADH(2-) + succinate(2-) <-> 4-oxobutanoate + H2O + NAD(+) in the intracellular. Succinate-semialdehyde:NAD+ oxidoreductase (EC 1.2.1.16, 1.2.1.24), encoded by UMN179_01161. KEGG R00713.
- 4-oxobutanoate + L-glutamate <-> 4-aminobutanoate + 2-oxoglutarate in the intracellular. 4-aminobutanoate:2-oxoglutarate aminotransferase (EC 2.6.1.19), encoded by UMN179_01163 or MetaCyc_GHKG_1201_MONOMER or MetaCyc_GHKG_2018_MONOMER. KEGG R01648.
- 4-oxobutanoate + L-alanine zwitterion <-> 4-aminobutanoate + pyruvate in the intracellular. 4-aminobutyrate transaminase (pyruvate dependent) (EC 2.6.1.-, 2.6.1.96), encoded by UMN179_01163. KEGG R10178.
- H(+) + 2 pyruvate <-> CO(2) + 2-acetyllactate in the intracellular. pyruvate:pyruvate acetaldehydetransferase (decarboxylating) (EC 2.2.1.6, 4.1.3.18), encoded by UMN179_00037 or UMN179_00038 or UMN179_01400 or UMN179_01401 or MetaCyc_GHKG_36_MONOMER or MetaCyc_GHKG_37_MONOMER or MetaCyc_GHKG_1450_MONOMER or MetaCyc_GHKG_1451_MONOMER or MetaCyc_GHKG_1739_MONOMER. KEGG R00006, R00226.
- H(+) + CO(2) + reduced ferredoxin + acetyl-CoA(4-) <-> CoA + oxidized ferredoxin + pyruvate in the intracellular. pyruvate:ferredoxin 2-oxidoreductase (CoA-acetylating) (EC 1.2.7.-, 1.2.7.1), encoded by UMN179_01913 or UMN179_02183 or UMN179_02184 or UMN179_02185. KEGG R01196.
- CoA + pyruvate <-> acetyl-CoA(4-) + formate in the intracellular. Acetyl-CoA:formate C-acetyltransferase (EC 1.97.1.4, 2.3.1.54), encoded by UMN179_01913 or UMN179_02183 or UMN179_02184 or UMN179_02185 or MetaCyc_GHKG_1966_MONOMER. KEGG R00212.
- succinate(2-) + Ubiquinone <-> Ubiquinol + fumarate(2-) in the intracellular. Succinate:ubiquinone oxidoreductase (EC 1.3.5.1), encoded by UMN179_00759 or UMN179_00760 or UMN179_00761 or UMN179_00762. KEGG R02164.
- fumarate(2-) <-> maleate(2-) in the intracellular. Maleate cis-trans-isomerase (EC 5.2.1.1), no gene assigned. KEGG R01087.

Subsystem: Butanoate metabolism